Fructose and mannose metabolism in an organism or community that the file does not name
Subsystem of ModelinRefCondition_asp_L_c (bgoli/cbmpy-dev), a genome-scale metabolic model of an organism or community that the file does not name. It holds 3 reactions.
The model file names no subsystems; reactions are grouped by the subsystem or pathway that their identifiers have in BiGG, VMH, KEGG or MetaCyc, so a group may be only a fragment of its pathway.

reaction | equation | compartment | EC | gene rule | PMID
GFUCS: GDP-L-fucose synthase | H+ + NADPH + GDP-4-dehydro-6-deoxy-D-mannose => NADP+ + GDP-L-fucose | cytosol | 1.1.1.271 | - | -
FBA2: D-Fructose 1-phosphate D-glyceraldehyde-3-phosphate-lyase | D-Fructose 1-phosphate <=> D-Glyceraldehyde + Dihydroxyacetone phosphate | cytosol | 4.1.2.13 | - | -
MAN1PT: mannose-1-phosphate guanylyltransferase | H+ + GTP + D-Mannose 1-phosphate => Diphosphate + GDP-D-mannose | cytosol | 2.7.7.13 | - | -